Glyoxylate and dicarboxylate metabolism in Lactobacillus acidipiscis KCTC 13900
Subsystem of AGORA2 Lactobacillus acidipiscis KCTC 13900, a genome-scale metabolic model of Lactobacillus acidipiscis KCTC 13900, version 2.01. It holds 7 reactions and 3 genes.
Reactions are grouped by the subsystem they have in other AGORA2 strains.

reaction | equation | compartment | EC | gene rule | PMID
Phosphoglycolate Phosphatase | 2-phosphonatoglycolate(3-) + H2O => glycolate + phosphate | cytoplasm | 3.1.3.18 | GSS_RS06055 | -
Glycolate oxidase | glycolate + O2 => glyoxylate + Hydrogen peroxide | cytoplasm | 1.1.3.15 | unknown gene and GSS_RS02790 | -
Glycolate dehydrogenase (NAD) | glyoxylate + H+ + NADH => glycolate + NAD+ | cytoplasm | 1.1.1.26 | GSS_RS02600 and GSS_RS02600 | -
Glycolate oxidase | glycolate + Ubiquinone-8 => glyoxylate + Ubiquinol-8 | cytoplasm | 1.1.3.15 | unknown gene and GSS_RS02790 and unknown gene | -
Glycolate Dehydrogenase (NADP) | glyoxylate + H+ + NADPH => glycolate + NADP+ | cytoplasm | 1.1.1.79 | GSS_RS02600 and GSS_RS02600 | -
Glycolate oxidase | glycolate + Menaquinone 8 => glyoxylate + Menaquinol 8 | cytoplasm | 1.1.3.15 | unknown gene and GSS_RS02790 and unknown gene | -
Glycolate oxidase | 2-Demethylmenaquinone 8 + glycolate => 2-Demethylmenaquinol 8 + glyoxylate | cytoplasm | 1.1.3.15 | unknown gene and GSS_RS02790 and unknown gene | -